Pathway: Metabolic pathways - Microbulbifer pacificus (part 4 of 8)
KEGG pathway mpaf01100
Organism: Microbulbifer pacificus (Prokaryotes > Bacteria > other Gammaproteobacteria > Microbulbifer)
Projected from a reference pathway through KEGG orthologs, so not all of it need apply to this organism.

Proline degradation, proline => glutamate (module M00970, complete in this genome)
3. L-Glutamate 5-semialdehyde <=> L-Glutamate. L-Glutamate 5-semialdehyde + NADP+ + H2O <=> L-Glutamate + NADPH + H+ (R13148, EC 1.2.1.88). Catalysed by 1-pyrroline-5-carboxylate dehydrogenase: R5R33_08830; RHH-type transcriptional regulator, proline utilization regulon repressor / proline dehydrogenase / delta 1-pyrroline-5-carboxylate dehydrogenase: putA.

UDP-GlcA/GalA biosynthesis, UDP-Glc => UDP-GlcA => UDP-GalA (module M00999, complete in this genome)
1. UDP-glucose <=> UDP-glucuronate. UDP-glucose + H2O + 2 NAD+ <=> UDP-glucuronate + 2 NADH + 2 H+ (R00286, EC 1.1.1.22). Catalysed by UDPglucose 6-dehydrogenase: R5R33_12090, R5R33_13950.
2. UDP-glucuronate <=> UDP-D-galacturonate (R01385, EC 5.1.3.6). Catalysed by UDP-glucuronate 4-epimerase: R5R33_12160, R5R33_13955.

UDP-ManNAcA biosynthesis, UDP-GlcNAc => UDP-ManNAcA (module M01014, complete in this genome)
1. UDP-N-acetyl-alpha-D-glucosamine <=> UDP-N-acetyl-D-mannosamine (R00420, EC 5.1.3.14). Catalysed by UDP-N-acetylglucosamine 2-epimerase (non-hydrolysing): wecB (R5R33_06240).
2. UDP-N-acetyl-D-mannosamine <=> UDP-N-acetyl-D-mannosaminouronate. UDP-N-acetyl-D-mannosamine + 2 NAD+ + H2O <=> UDP-N-acetyl-D-mannosaminouronate + 2 NADH + 2 H+ (R03317, EC 1.1.1.336). Catalysed by UDP-N-acetyl-D-mannosaminuronic acid dehydrogenase: wecC (R5R33_06245).

KDO2-lipid A biosynthesis, Raetz pathway, LpxL-LpxM type (module M00060, partly present)
1. UDP-N-acetyl-alpha-D-glucosamine <=> UDP-3-O-(3-hydroxytetradecanoyl)-N-acetylglucosamine. (3R)-3-Hydroxytetradecanoyl-[acyl-carrier protein] + UDP-N-acetyl-alpha-D-glucosamine <=> Acyl-carrier protein + UDP-3-O-(3-hydroxytetradecanoyl)-N-acetylglucosamine (R04567, EC 2.3.1.129). Catalysed by UDP-N-acetylglucosamine acyltransferase: lpxA (R5R33_03490).
2. UDP-3-O-(3-hydroxytetradecanoyl)-N-acetylglucosamine <=> UDP-3-O-(3-hydroxytetradecanoyl)-D-glucosamine. UDP-3-O-(3-hydroxytetradecanoyl)-N-acetylglucosamine + H2O <=> UDP-3-O-(3-hydroxytetradecanoyl)-D-glucosamine + Acetate (R04587, EC 3.5.1.108). Catalysed by UDP-3-O-[3-hydroxymyristoyl] N-acetylglucosamine deacetylase: lpxC (R5R33_04690).
3. UDP-3-O-(3-hydroxytetradecanoyl)-D-glucosamine <=> UDP-2,3-bis(3-hydroxytetradecanoyl)glucosamine. UDP-3-O-(3-hydroxytetradecanoyl)-D-glucosamine + (3R)-3-Hydroxytetradecanoyl-[acyl-carrier protein] <=> UDP-2,3-bis(3-hydroxytetradecanoyl)glucosamine + Acyl-carrier protein (R04550, EC 2.3.1.191). Catalysed by UDP-3-O-[3-hydroxymyristoyl] glucosamine N-acyltransferase: lpxD (R5R33_03500).
4. UDP-2,3-bis(3-hydroxytetradecanoyl)glucosamine <=> Lipid X. UDP-2,3-bis(3-hydroxytetradecanoyl)glucosamine + H2O <=> UMP + Lipid X (R04549, EC 3.6.1.54). Catalysed by UDP-2,3-diacylglucosamine hydrolase: R5R33_16995.
5. UDP-2,3-bis(3-hydroxytetradecanoyl)glucosamine + Lipid X <=> Lipid A disaccharide. UDP-2,3-bis(3-hydroxytetradecanoyl)glucosamine + Lipid X <=> UDP + Lipid A disaccharide (R04606, EC 2.4.1.182). Catalysed by lipid-A-disaccharide synthase: lpxB (R5R33_03485).
6. Lipid A disaccharide <=> 2,3,2'3'-Tetrakis(3-hydroxytetradecanoyl)-D-glucosaminyl-1,6-beta-D-glucosamine 1,4'-bisphosphate. ATP + Lipid A disaccharide <=> ADP + 2,3,2'3'-Tetrakis(3-hydroxytetradecanoyl)-D-glucosaminyl-1,6-beta-D-glucosamine 1,4'-bisphosphate (R04657, EC 2.7.1.130). Catalysed by tetraacyldisaccharide 4'-kinase: lpxK (R5R33_17675).
7. 2,3,2'3'-Tetrakis(3-hydroxytetradecanoyl)-D-glucosaminyl-1,6-beta-D-glucosamine 1,4'-bisphosphate <=> 3-Deoxy-D-manno-octulosonyl-lipid IV(A). 2,3,2'3'-Tetrakis(3-hydroxytetradecanoyl)-D-glucosaminyl-1,6-beta-D-glucosamine 1,4'-bisphosphate + CMP-3-deoxy-D-manno-octulosonate <=> 3-Deoxy-D-manno-octulosonyl-lipid IV(A) + CMP (R04658, EC 2.4.99.12). Catalysed by 3-deoxy-D-manno-octulosonic-acid transferase: waaA (R5R33_12125).
8. 3-Deoxy-D-manno-octulosonyl-lipid IV(A) <=> KDO2-lipid IVA. 3-Deoxy-D-manno-octulosonyl-lipid IV(A) + CMP-3-deoxy-D-manno-octulosonate <=> KDO2-lipid IVA + CMP (R05074, EC 2.4.99.13). Catalysed by 3-deoxy-D-manno-octulosonic-acid transferase: waaA.
9. KDO2-lipid IVA <=> Lauroyl-KDO2-lipid IV(A). Dodecanoyl-[acyl-carrier protein] + KDO2-lipid IVA <=> Lauroyl-KDO2-lipid IV(A) + Acyl-carrier protein (R05146, EC 2.3.1.241). Catalysed by Kdo2-lipid IVA lauroyltransferase/acyltransferase: lpxL (R5R33_05205), R5R33_09425.
10. Lauroyl-KDO2-lipid IV(A) <=> KDO2-lipid A. Reaction R05075. No gene is listed for this step.

Reductive citrate cycle (Arnon-Buchanan cycle) (module M00173, partly present)
1. Acetyl-CoA <=> Pyruvate. Reaction R01196 or R10866. No gene is listed for this step.
2. Pyruvate <=> Phosphoenolpyruvate. ATP + Pyruvate + H2O <=> AMP + Phosphoenolpyruvate + Orthophosphate (R00199, EC 2.7.9.2). Catalysed by pyruvate, water dikinase: ppsA (R5R33_00275), ppsA (R5R33_00655).
3. Phosphoenolpyruvate <=> Oxaloacetate. Orthophosphate + Oxaloacetate <=> H2O + Phosphoenolpyruvate + CO2 (R00345, EC 4.1.1.31). Catalysed by phosphoenolpyruvate carboxylase: ppc (R5R33_08285).
4. Oxaloacetate <=> (S)-Malate. Reaction R00342 (R5R33_00740), as in step 10 of module M00009.
5. (S)-Malate <=> Fumarate. Reaction R01082 (R5R33_15385, R5R33_16545), as in step 9 of module M00009.
6. Fumarate <=> Succinate. Reaction R02164 (sdhA, R5R33_04375, sdhC, sdhD), as in step 8 of module M00009.
7. Succinate <=> Succinyl-CoA. Reaction R00405 (sucD, sucC), as in step 7 of module M00009.
8. Succinyl-CoA <=> 2-Oxoglutarate. Reaction R01197. No gene is listed for this step.
9. 2-Oxoglutarate <=> Isocitrate. Reaction R00267 (icd), as in step 3 of module M00009.
10. Isocitrate <=> cis-Aconitate. Reaction R01900 (R5R33_06740, acnB), as in step 2 of module M00009.
11. cis-Aconitate <=> Citrate. Reaction R01325 (R5R33_06740, acnB), as in step 2 of module M00009.
12. Citrate <=> (3S)-Citryl-CoA. Reaction R01322. No gene is listed for this step.
13. (3S)-Citryl-CoA <=> Oxaloacetate + Acetyl-CoA. Reaction R00354. No gene is listed for this step.

Riboflavin biosynthesis, plants and bacteria, GTP => riboflavin/FMN/FAD (module M00125, partly present)
1. GTP <=> 2,5-Diamino-6-(5-phospho-D-ribosylamino)pyrimidin-4(3H)-one. GTP + 4 H2O <=> Formate + 2,5-Diamino-6-(5-phospho-D-ribosylamino)pyrimidin-4(3H)-one + 2 Orthophosphate (R00425, EC 3.5.4.25). Catalysed by GTP cyclohydrolase II: ribA (R5R33_12490); 3,4-dihydroxy 2-butanone 4-phosphate synthase / GTP cyclohydrolase II: ribBA (R5R33_12460).
2. 2,5-Diamino-6-(5-phospho-D-ribosylamino)pyrimidin-4(3H)-one <=> 5-Amino-6-(5'-phosphoribosylamino)uracil. 2,5-Diamino-6-(5-phospho-D-ribosylamino)pyrimidin-4(3H)-one + H2O <=> 5-Amino-6-(5'-phosphoribosylamino)uracil + Ammonia (R03459, EC 3.5.4.26). Catalysed by diaminohydroxyphosphoribosylaminopyrimidine deaminase / 5-amino-6-(5-phosphoribosylamino)uracil reductase: ribD (R5R33_12450).
3. 5-Amino-6-(5'-phosphoribosylamino)uracil <=> 5-Amino-6-(5'-phospho-D-ribitylamino)uracil. 5-Amino-6-(5'-phospho-D-ribitylamino)uracil + NADP+ <=> 5-Amino-6-(5'-phosphoribosylamino)uracil + NADPH + H+ (R03458, EC 1.1.1.193). Catalysed by diaminohydroxyphosphoribosylaminopyrimidine deaminase / 5-amino-6-(5-phosphoribosylamino)uracil reductase: ribD.
4. 5-Amino-6-(5'-phospho-D-ribitylamino)uracil <=> 5-Amino-6-(1-D-ribitylamino)uracil. Reaction R07280. No gene is listed for this step.
5. New starting compound: D-Ribulose 5-phosphate <=> L-3,4-Dihydroxybutan-2-one 4-phosphate. D-Ribulose 5-phosphate <=> L-3,4-Dihydroxybutan-2-one 4-phosphate + Formate (R07281, EC 4.1.99.12). Catalysed by 3,4-dihydroxy 2-butanone 4-phosphate synthase / GTP cyclohydrolase II: ribBA.
6. 5-Amino-6-(1-D-ribitylamino)uracil + L-3,4-Dihydroxybutan-2-one 4-phosphate <=> 6,7-Dimethyl-8-(D-ribityl)lumazine. 5-Amino-6-(1-D-ribitylamino)uracil + L-3,4-Dihydroxybutan-2-one 4-phosphate <=> 6,7-Dimethyl-8-(D-ribityl)lumazine + 2 H2O + Orthophosphate (R04457, EC 2.5.1.78). Catalysed by 6,7-dimethyl-8-ribityllumazine synthase: ribE (R5R33_12465).
7. 6,7-Dimethyl-8-(D-ribityl)lumazine <=> Riboflavin. 2 6,7-Dimethyl-8-(D-ribityl)lumazine <=> Riboflavin + 5-Amino-6-(1-D-ribitylamino)uracil (R00066, EC 2.5.1.9). Catalysed by riboflavin synthase: R5R33_12455.
8. Riboflavin <=> FMN. ATP + Riboflavin <=> ADP + FMN (R00549, EC 2.7.1.26). Catalysed by riboflavin kinase / FMN adenylyltransferase: ribF (R5R33_06065).
9. FMN <=> FAD. ATP + FMN <=> Diphosphate + FAD (R00161, EC 2.7.7.2). Catalysed by riboflavin kinase / FMN adenylyltransferase: ribF.

C5 isoprenoid biosynthesis, non-mevalonate pathway (module M00096, partly present)
1. D-Glyceraldehyde 3-phosphate + Pyruvate <=> 1-Deoxy-D-xylulose 5-phosphate. Pyruvate + D-Glyceraldehyde 3-phosphate <=> 1-Deoxy-D-xylulose 5-phosphate + CO2 (R05636, EC 2.2.1.7). Catalysed by 1-deoxy-D-xylulose-5-phosphate synthase: dxs (R5R33_12515).
2. 1-Deoxy-D-xylulose 5-phosphate <=> 2-C-Methyl-D-erythritol 4-phosphate. 2-C-Methyl-D-erythritol 4-phosphate + NADP+ <=> 1-Deoxy-D-xylulose 5-phosphate + NADPH + H+ (R05688, EC 1.1.1.267). Catalysed by 1-deoxy-D-xylulose-5-phosphate reductoisomerase: ispC (R5R33_03520).
3. 2-C-Methyl-D-erythritol 4-phosphate <=> 4-(Cytidine 5'-diphospho)-2-C-methyl-D-erythritol. 2-C-Methyl-D-erythritol 4-phosphate + CTP <=> 4-(Cytidine 5'-diphospho)-2-C-methyl-D-erythritol + Diphosphate (R05633, EC 2.7.7.60). Catalysed by 2-C-methyl-D-erythritol 4-phosphate cytidylyltransferase: ispD (R5R33_15745).
4. 4-(Cytidine 5'-diphospho)-2-C-methyl-D-erythritol <=> 2-Phospho-4-(cytidine 5'-diphospho)-2-C-methyl-D-erythritol. 4-(Cytidine 5'-diphospho)-2-C-methyl-D-erythritol + ATP <=> 2-Phospho-4-(cytidine 5'-diphospho)-2-C-methyl-D-erythritol + ADP (R05634, EC 2.7.1.148). Catalysed by 4-diphosphocytidyl-2-C-methyl-D-erythritol kinase: ispE (R5R33_14265).
5. 2-Phospho-4-(cytidine 5'-diphospho)-2-C-methyl-D-erythritol <=> 2-C-Methyl-D-erythritol 2,4-cyclodiphosphate. 2-Phospho-4-(cytidine 5'-diphospho)-2-C-methyl-D-erythritol <=> 2-C-Methyl-D-erythritol 2,4-cyclodiphosphate + CMP (R05637, EC 4.6.1.12). Catalysed by 2-C-methyl-D-erythritol 2,4-cyclodiphosphate synthase: ispF (R5R33_15750).
6. 2-C-Methyl-D-erythritol 2,4-cyclodiphosphate <=> 1-Hydroxy-2-methyl-2-butenyl 4-diphosphate. 2-C-Methyl-D-erythritol 2,4-cyclodiphosphate + 2 Reduced ferredoxin <=> 1-Hydroxy-2-methyl-2-butenyl 4-diphosphate + H2O + 2 Oxidized ferredoxin (R08689, EC 1.17.7.1). Catalysed by (E)-4-hydroxy-3-methylbut-2-enyl-diphosphate synthase: ispG (R5R33_04555). Alternatively: 1-Hydroxy-2-methyl-2-butenyl 4-diphosphate + H2O + Oxidized flavodoxin <=> 2-C-Methyl-D-erythritol 2,4-cyclodiphosphate + Reduced flavodoxin (R10859, EC 1.17.7.3). Catalysed by (E)-4-hydroxy-3-methylbut-2-enyl-diphosphate synthase: ispG.
7. 1-Hydroxy-2-methyl-2-butenyl 4-diphosphate <=> Isopentenyl diphosphate. 1-Hydroxy-2-methyl-2-butenyl 4-diphosphate + 2 Reduced ferredoxin + 2 H+ <=> Isopentenyl diphosphate + 2 Oxidized ferredoxin + H2O (R05884, EC 1.17.7.4). Catalysed by 4-hydroxy-3-methylbut-2-en-1-yl diphosphate reductase: ispH (R5R33_06045).
8. Isopentenyl diphosphate <=> Dimethylallyl diphosphate. Reaction R01123. No gene is listed for this step.

Thiamine biosynthesis, prokaryotes, AIR (+ DXP/glycine) => TMP/TPP (module M00895, partly present)
1. Sulfur-carrier protein <=> Adenylyl-[sulfur-carrier protein]. Sulfur-carrier protein + ATP <=> Adenylyl-[sulfur-carrier protein] + Diphosphate (R07459, EC 2.7.7.73). Catalysed by sulfur carrier protein ThiS adenylyltransferase: R5R33_15275.
2. Adenylyl-[sulfur-carrier protein] <=> Thiocarboxy-[sulfur-carrier protein]. [Enzyme]-S-sulfanylcysteine + Adenylyl-[sulfur-carrier protein] + Reduced acceptor <=> AMP + Thiocarboxy-[sulfur-carrier protein] + [Enzyme]-cysteine + Acceptor (R07461, EC 2.8.1.4). Catalysed by tRNA uracil 4-sulfurtransferase: thiI (R5R33_10450).
3. New starting compound: Glycine <=> Iminoglycine. Glycine + Oxygen <=> Iminoglycine + Hydrogen peroxide (R07463, EC 1.4.3.19). Catalysed by glycine oxidase: thiO (R5R33_15255).
4. 1-Deoxy-D-xylulose 5-phosphate + Iminoglycine + Thiocarboxy-[sulfur-carrier protein] <=> 2-[(2R,5Z)-2-Carboxy-4-methylthiazol-5(2H)-ylidene]ethyl phosphate. 1-Deoxy-D-xylulose 5-phosphate + Iminoglycine + Thiocarboxy-[sulfur-carrier protein] <=> 2-[(2R,5Z)-2-Carboxy-4-methylthiazol-5(2H)-ylidene]ethyl phosphate + Sulfur-carrier protein + 2 H2O (R10247, EC 2.8.1.10). Catalysed by thiazole synthase: R5R33_15265.
5. 2-[(2R,5Z)-2-Carboxy-4-methylthiazol-5(2H)-ylidene]ethyl phosphate <=> 2-(2-Carboxy-4-methylthiazol-5-yl)ethyl phosphate. Reaction R09977. No gene is listed for this step.
6. New starting compound: Aminoimidazole ribotide <=> 4-Amino-2-methyl-5-(phosphooxymethyl)pyrimidine. Aminoimidazole ribotide + S-Adenosyl-L-methionine <=> 4-Amino-2-methyl-5-(phosphooxymethyl)pyrimidine + 5'-Deoxyadenosine + L-Methionine + Formate + CO (R03472, EC 4.1.99.17). Catalysed by phosphomethylpyrimidine synthase: thiC (R5R33_15250).
7. 4-Amino-2-methyl-5-(phosphooxymethyl)pyrimidine <=> 4-Amino-5-hydroxymethyl-2-methylpyrimidine diphosphate. ATP + 4-Amino-2-methyl-5-(phosphooxymethyl)pyrimidine <=> ADP + 4-Amino-5-hydroxymethyl-2-methylpyrimidine diphosphate (R04509, EC 2.7.4.7). Catalysed by hydroxymethylpyrimidine/phosphomethylpyrimidine kinase: R5R33_07295; hydroxymethylpyrimidine kinase / phosphomethylpyrimidine kinase / thiamine-phosphate diphosphorylase: thiE (R5R33_15270).
8. 4-Amino-5-hydroxymethyl-2-methylpyrimidine diphosphate + 2-(2-Carboxy-4-methylthiazol-5-yl)ethyl phosphate <=> Thiamin monophosphate. 4-Amino-5-hydroxymethyl-2-methylpyrimidine diphosphate + 2-(2-Carboxy-4-methylthiazol-5-yl)ethyl phosphate <=> Thiamin monophosphate + Diphosphate + CO2 (R10712, EC 2.5.1.3). Catalysed by hydroxymethylpyrimidine kinase / phosphomethylpyrimidine kinase / thiamine-phosphate diphosphorylase: thiE.
9. Thiamin monophosphate <=> Thiamin diphosphate. ATP + Thiamin monophosphate <=> ADP + Thiamin diphosphate (R00617, EC 2.7.4.16). Catalysed by thiamine-monophosphate kinase: thiL (R5R33_12475).

De novo pyrimidine biosynthesis, glutamine (+ PRPP) => UMP (module M00051, partly present)
1. L-Glutamine <=> Carbamoyl phosphate. 2 ATP + L-Glutamine + HCO3- + H2O <=> 2 ADP + Orthophosphate + L-Glutamate + Carbamoyl phosphate (R00575, EC 6.3.5.5). Catalysed by carbamoyl-phosphate synthase large subunit: carB (R5R33_13020); carbamoyl-phosphate synthase small subunit: carA (R5R33_13015).
2. Carbamoyl phosphate <=> N-Carbamoyl-L-aspartate. Carbamoyl phosphate + L-Aspartate <=> Orthophosphate + N-Carbamoyl-L-aspartate (R01397, EC 2.1.3.2). Catalysed by aspartate carbamoyltransferase catalytic subunit: R5R33_14120.
3. N-Carbamoyl-L-aspartate <=> (S)-Dihydroorotate. (S)-Dihydroorotate + H2O <=> N-Carbamoyl-L-aspartate (R01993, EC 3.5.2.3). Catalysed by dihydroorotase: pyrC (R5R33_03255).
4. (S)-Dihydroorotate <=> Orotate. (S)-Dihydroorotate + Fumarate <=> Orotate + Succinate (R01867, EC 1.3.98.1). Catalysed by dihydroorotate dehydrogenase (fumarate): R5R33_08120. Alternatively: (S)-Dihydroorotate + Quinone <=> Orotate + Hydroquinone (R01868, EC 1.3.5.2). Catalysed by dihydroorotate dehydrogenase: R5R33_17225.
5. Orotate + 5-Phospho-alpha-D-ribose 1-diphosphate <=> Orotidine 5'-phosphate. Orotidine 5'-phosphate + Diphosphate <=> Orotate + 5-Phospho-alpha-D-ribose 1-diphosphate (R01870, EC 2.4.2.10). Catalysed by orotate phosphoribosyltransferase: pyrE (R5R33_09985).
6. Orotidine 5'-phosphate <=> UMP. Orotidine 5'-phosphate <=> UMP + CO2 (R00965, EC 4.1.1.23). Catalysed by orotidine-5'-phosphate decarboxylase: pyrF (R5R33_02280).

Methionine biosynthesis, aspartate => homoserine => methionine (module M00017, partly present)
1. L-Aspartate <=> 4-Phospho-L-aspartate. Reaction R00480 (R5R33_03365, R5R33_12605), as in step 1 of module M00016.
2. 4-Phospho-L-aspartate <=> L-Aspartate 4-semialdehyde. Reaction R02291 (R5R33_04075, asd), as in step 2 of module M00016.
3. L-Aspartate 4-semialdehyde <=> L-Homoserine. L-Homoserine + NAD+ <=> L-Aspartate 4-semialdehyde + NADH + H+ (R01773, EC 1.1.1.3). Catalysed by homoserine dehydrogenase: R5R33_03435. Alternatively: L-Homoserine + NADP+ <=> L-Aspartate 4-semialdehyde + NADPH + H+ (R01775, EC 1.1.1.3). Catalysed by homoserine dehydrogenase: R5R33_03435.
4. L-Homoserine <=> O-Succinyl-L-homoserine. Succinyl-CoA + L-Homoserine <=> CoA + O-Succinyl-L-homoserine (R01777, EC 2.3.1.46). Catalysed by homoserine O-acetyltransferase/O-succinyltransferase: R5R33_08605.
5. O-Succinyl-L-homoserine <=> L-Cystathionine. Reaction R03260. No gene is listed for this step.
6. From the product of step 3: L-Homoserine <=> O-Phospho-L-homoserine. Reaction R01771. No gene is listed for this step.
7. O-Phospho-L-homoserine <=> L-Cystathionine. Reaction R13363. No gene is listed for this step.
8. L-Cystathionine <=> L-Homocysteine. Reaction R01286. No gene is listed for this step.
9. L-Homocysteine <=> L-Methionine. 5-Methyltetrahydrofolate + L-Homocysteine <=> Tetrahydrofolate + L-Methionine (R00946, EC 2.1.1.13). Catalysed by 5-methyltetrahydrofolate--homocysteine methyltransferase: metH (R5R33_01065). Alternatively: 5-Methyltetrahydropteroyltri-L-glutamate + L-Homocysteine <=> Tetrahydropteroyltri-L-glutamate + L-Methionine (R04405, EC 2.1.1.14). Catalysed by 5-methyltetrahydropteroyltriglutamate--homocysteine methyltransferase: R5R33_01575, metE (R5R33_14060).

Pimeloyl-ACP biosynthesis, BioC-BioH pathway, malonyl-ACP => pimeloyl-ACP (module M00572, partly present)
1. Malonyl-[acyl-carrier protein] <=> Malonyl-[acp] methyl ester. S-Adenosyl-L-methionine + Malonyl-[acyl-carrier protein] <=> S-Adenosyl-L-homocysteine + Malonyl-[acp] methyl ester (R09543, EC 2.1.1.197). Catalysed by malonyl-CoA O-methyltransferase: bioC (R5R33_11035).
2. Malonyl-[acp] methyl ester <=> 3-Ketoglutaryl-[acp] methyl ester. Malonyl-[acp] methyl ester + Malonyl-[acyl-carrier protein] <=> 3-Ketoglutaryl-[acp] methyl ester + CO2 + Acyl-carrier protein (R10115, EC 2.3.1.179, 2.3.1.41). Catalysed by 3-oxoacyl-[acyl-carrier-protein] synthase I: fabB; 3-oxoacyl-[acyl-carrier-protein] synthase II: fabF.
3. 3-Ketoglutaryl-[acp] methyl ester <=> 3-Hydroxyglutaryl-[acp] methyl ester. 3-Ketoglutaryl-[acp] methyl ester + NADPH + H+ <=> 3-Hydroxyglutaryl-[acp] methyl ester + NADP+ (R10116, EC 1.1.1.100). Catalysed by 3-oxoacyl-[acyl-carrier protein] reductase: fabG, R5R33_03130.
4. 3-Hydroxyglutaryl-[acp] methyl ester <=> Enoylglutaryl-[acp] methyl ester. 3-Hydroxyglutaryl-[acp] methyl ester <=> Enoylglutaryl-[acp] methyl ester + H2O (R10117, EC 4.2.1.59). Catalysed by 3-hydroxyacyl-[acyl-carrier-protein] dehydratase: fabZ.
5. Enoylglutaryl-[acp] methyl ester <=> Glutaryl-[acp] methyl ester. Reaction R10118. No gene is listed for this step.
6. Glutaryl-[acp] methyl ester <=> 3-Ketopimeloyl-[acp] methyl ester. Glutaryl-[acp] methyl ester + Malonyl-[acyl-carrier protein] <=> 3-Ketopimeloyl-[acp] methyl ester + CO2 + Acyl-carrier protein (R10119, EC 2.3.1.179, 2.3.1.41). Catalysed by 3-oxoacyl-[acyl-carrier-protein] synthase I: fabB; 3-oxoacyl-[acyl-carrier-protein] synthase II: fabF.
7. 3-Ketopimeloyl-[acp] methyl ester <=> 3-Hydroxypimeloyl-[acp] methyl ester. 3-Ketopimeloyl-[acp] methyl ester + NADPH + H+ <=> 3-Hydroxypimeloyl-[acp] methyl ester + NADP+ (R10120, EC 1.1.1.100). Catalysed by 3-oxoacyl-[acyl-carrier protein] reductase: fabG, R5R33_03130.
8. 3-Hydroxypimeloyl-[acp] methyl ester <=> Enoylpimeloyl-[acp] methyl ester. 3-Hydroxypimeloyl-[acp] methyl ester <=> Enoylpimeloyl-[acp] methyl ester + H2O (R10121, EC 4.2.1.59). Catalysed by 3-hydroxyacyl-[acyl-carrier-protein] dehydratase: fabZ.
9. Enoylpimeloyl-[acp] methyl ester <=> Pimeloyl-[acyl-carrier protein] methyl ester. Reaction R10122. No gene is listed for this step.
10. Pimeloyl-[acyl-carrier protein] methyl ester <=> Pimeloyl-[acyl-carrier protein]. Reaction R09725. No gene is listed for this step.

PreQ1 biosynthesis, GTP => 7-Aminomethyl-7-deazaguanine (module M00988, partly present)
1. GTP <=> Formamidopyrimidine nucleoside triphosphate. Reaction R00428 (folE), as in step 1 of module M00126.
2. Formamidopyrimidine nucleoside triphosphate <=> 2,5-Diaminopyrimidine nucleoside triphosphate. Reaction R05046 (folE), as in step 2 of module M00126.
3. 2,5-Diaminopyrimidine nucleoside triphosphate <=> 2,5-Diamino-6-(5'-triphosphoryl-3',4'-trihydroxy-2'-oxopentyl)-amino-4-oxopyrimidine. Reaction R05048 (folE), as in step 3 of module M00126.
4. 2,5-Diamino-6-(5'-triphosphoryl-3',4'-trihydroxy-2'-oxopentyl)-amino-4-oxopyrimidine <=> 7,8-Dihydroneopterin 3'-triphosphate. Reaction R04639 (folE), as in step 4 of module M00126.
5. 7,8-Dihydroneopterin 3'-triphosphate <=> 6-Carboxy-5,6,7,8-tetrahydropterin. Reaction R09959. No gene is listed for this step.
6. 6-Carboxy-5,6,7,8-tetrahydropterin <=> 7-Carboxy-7-carbaguanine. 6-Carboxy-5,6,7,8-tetrahydropterin <=> 7-Carboxy-7-carbaguanine + Ammonia (R10002, EC 4.3.99.3). Catalysed by 7-carboxy-7-deazaguanine synthase: queE (R5R33_05350).
7. 7-Carboxy-7-carbaguanine <=> 7-Cyano-7-carbaguanine. 2 ATP + Ammonia + 7-Carboxy-7-carbaguanine <=> 2 AMP + 2 Diphosphate + 7-Cyano-7-carbaguanine (R09978, EC 6.3.4.20). Catalysed by 7-cyano-7-deazaguanine synthase: queC (R5R33_05345).
8. 7-Cyano-7-carbaguanine <=> 7-Aminomethyl-7-carbaguanine. 7-Aminomethyl-7-carbaguanine + 2 NADP+ <=> 7-Cyano-7-carbaguanine + 2 NADPH + 2 H+ (R07605, EC 1.7.1.13). Catalysed by 7-cyano-7-deazaguanine reductase: queF (R5R33_02805).

Formaldehyde assimilation, serine pathway (module M00346, partly present)
1. Glycine <=> L-Serine. 5,10-Methylenetetrahydrofolate + Glycine + H2O <=> Tetrahydrofolate + L-Serine (R00945, EC 2.1.2.1). Catalysed by glycine hydroxymethyltransferase: glyA (R5R33_12430).
2. L-Serine <=> Hydroxypyruvate. Reaction R00588. No gene is listed for this step.
3. Hydroxypyruvate <=> D-Glycerate. D-Glycerate + NAD+ <=> Hydroxypyruvate + NADH + H+ (R01388, EC 1.1.1.29). Catalysed by glycerate dehydrogenase: R5R33_05530.
4. D-Glycerate <=> 2-Phospho-D-glycerate. D-Glycerate + ATP <=> 2-Phospho-D-glycerate + ADP (R08572, EC 2.7.1.165). Catalysed by glycerate 2-kinase: R5R33_13505.
5. 2-Phospho-D-glycerate <=> Phosphoenolpyruvate. Reaction R00658 (eno), as in step 9 of module M00001.
6. Phosphoenolpyruvate <=> Oxaloacetate. Reaction R00345 (ppc), as in step 3 of module M00173.
7. Oxaloacetate <=> (S)-Malate. Reaction R00342 (R5R33_00740), as in step 10 of module M00009.
8. (S)-Malate <=> L-Malyl-CoA. Reaction R01256. No gene is listed for this step.
9. L-Malyl-CoA <=> Glyoxylate. Reaction R00473. No gene is listed for this step.
10. Glyoxylate <=> Glycine. Reaction R00588. No gene is listed for this step.

Pyrimidine deoxyribonucleotide biosynthesis, UDP => dTTP (module M00938, partly present)
1. UDP <=> dUDP. Reaction R02018 (R5R33_04200, R5R33_04990, R5R33_04205), as in step 7 of module M00053.
2. dUDP <=> dUTP. Reaction R02331 (ndk), as in step 8 of module M00053.
3. dUTP <=> dUMP. Reaction R02100. No gene is listed for this step.
4. dUMP <=> dTMP. dUMP + 5,10-Methylenetetrahydrofolate <=> Dihydrofolate + dTMP (R02101, EC 2.1.1.45). Catalysed by thymidylate synthase: R5R33_11975.
5. dTMP <=> dTDP. ATP + dTMP <=> ADP + dTDP (R02094, EC 2.7.4.9). Catalysed by dTMP kinase: tmk (R5R33_00765).
6. dTDP <=> dTTP. ATP + dTDP <=> ADP + dTTP (R02093, EC 2.7.4.6). Catalysed by nucleoside-diphosphate kinase: ndk.

Glucuronate degradation, glucuronate => pyruvate + glyceraldehyde-3P (module M00061, partly present)
1. D-Glucuronate <=> D-Fructuronate (R01482, EC 5.3.1.12). Catalysed by glucuronate isomerase: uxaC (R5R33_08010).
2. D-Fructuronate <=> D-Mannonate. D-Mannonate + NAD+ <=> D-Fructuronate + NADH + H+ (R02454, EC 1.1.1.57). Catalysed by fructuronate reductase: R5R33_08015.
3. D-Mannonate <=> 2-Dehydro-3-deoxy-D-gluconate. Reaction R05606. No gene is listed for this step.
4. 2-Dehydro-3-deoxy-D-gluconate <=> 2-Dehydro-3-deoxy-6-phospho-D-gluconate. ATP + 2-Dehydro-3-deoxy-D-gluconate <=> ADP + 2-Dehydro-3-deoxy-6-phospho-D-gluconate (R01541, EC 2.7.1.45). Catalysed by 2-dehydro-3-deoxygluconokinase: R5R33_08005.
5. 2-Dehydro-3-deoxy-6-phospho-D-gluconate <=> Pyruvate + D-Glyceraldehyde 3-phosphate. Reaction R05605 (R5R33_14185), as in step 4 of module M00008.

Tyrosine degradation, tyrosine => homogentisate (module M00044, partly present)
1. L-Tyrosine <=> 3-(4-Hydroxyphenyl)pyruvate. L-Tyrosine + 2-Oxoglutarate <=> 3-(4-Hydroxyphenyl)pyruvate + L-Glutamate (R00734, EC 2.6.1.1, 2.6.1.9). Catalysed by aspartate aminotransferase: R5R33_01450; histidinol-phosphate aminotransferase: R5R33_11440, hisC.
2. 3-(4-Hydroxyphenyl)pyruvate <=> Homogentisate. 3-(4-Hydroxyphenyl)pyruvate + Oxygen <=> Homogentisate + CO2 (R02521, EC 1.13.11.27). Catalysed by 4-hydroxyphenylpyruvate dioxygenase: hppD (R5R33_09085), hppD (R5R33_13915).
3. Homogentisate <=> 4-Maleylacetoacetate. Reaction R02519. No gene is listed for this step.
4. 4-Maleylacetoacetate <=> 4-Fumarylacetoacetate (R03181, EC 5.2.1.2). Catalysed by maleylacetoacetate isomerase: maiA (R5R33_01460).
5. 4-Fumarylacetoacetate <=> Acetoacetate + Fumarate. Acetoacetate + Fumarate <=> 4-Fumarylacetoacetate + H2O (R01364, EC 3.7.1.2). Catalysed by fumarylacetoacetate (FAA) hydrolase: R5R33_09075.

Pantothenate biosynthesis, valine/L-aspartate => pantothenate (module M00119, partly present)
1. L-Valine <=> 3-Methyl-2-oxobutanoic acid. Reaction R01214 (R5R33_05650, R5R33_12080), as in step 5 of module M00019.
2. 3-Methyl-2-oxobutanoic acid <=> 2-Dehydropantoate. 5,10-Methylenetetrahydrofolate + 3-Methyl-2-oxobutanoic acid + H2O <=> Tetrahydrofolate + 2-Dehydropantoate (R01226, EC 2.1.2.11). Catalysed by 3-methyl-2-oxobutanoate hydroxymethyltransferase: panB (R5R33_05170).
3. 2-Dehydropantoate <=> (R)-Pantoate. Reaction R02472. No gene is listed for this step.
4. New starting compound: L-Aspartate <=> beta-Alanine. L-Aspartate <=> beta-Alanine + CO2 (R00489, EC 4.1.1.11). Catalysed by aspartate 1-decarboxylase: panD (R5R33_11085).
5. (R)-Pantoate + beta-Alanine <=> Pantothenate. ATP + (R)-Pantoate + beta-Alanine <=> AMP + Diphosphate + Pantothenate (R02473, EC 6.3.2.1). Catalysed by pantoate--beta-alanine ligase: panC (R5R33_11080).

Adenine ribonucleotide degradation, AMP => Urate (module M00958, partly present)
1. AMP <=> IMP. Reaction R00181. No gene is listed for this step.
2. IMP <=> Inosine. IMP + H2O <=> Inosine + Orthophosphate (R01126, EC 3.1.3.5, 3.1.3.-). Catalysed by 5'-nucleotidase: R5R33_00680; GMP/IMP 5'-nucleotidase: yrfG (R5R33_10530).
3. From the substrate of step 1: AMP <=> Adenosine. AMP + H2O <=> Adenosine + Orthophosphate (R00183, EC 3.1.3.5). Catalysed by 5'-nucleotidase: R5R33_00680.
4. Adenosine <=> Inosine. Adenosine + H2O <=> Inosine + Ammonia (R01560, EC 3.5.4.4). Catalysed by purine-nucleoside/S-methyl-5'-thioadenosine phosphorylase / adenosine deaminase: pgeF (R5R33_05980).
5. Inosine <=> Hypoxanthine. Inosine + Orthophosphate <=> Hypoxanthine + alpha-D-Ribose 1-phosphate (R01863, EC 2.4.2.1). Catalysed by purine-nucleoside/S-methyl-5'-thioadenosine phosphorylase / adenosine deaminase: pgeF.
6. Hypoxanthine <=> Xanthine. Reaction R01768 or R01769. No gene is listed for this step.
7. Xanthine <=> Urate. Reaction R02103 or R02107. No gene is listed for this step.

GABA (gamma-Aminobutyrate) shunt (module M00027, partly present)
1. L-Glutamate <=> 4-Aminobutanoate. Reaction R00261. No gene is listed for this step.
2. 4-Aminobutanoate <=> Succinate semialdehyde. 4-Aminobutanoate + 2-Oxoglutarate <=> Succinate semialdehyde + L-Glutamate (R01648, EC 2.6.1.19). Catalysed by 4-aminobutyrate aminotransferase: R5R33_08845.
3. Succinate semialdehyde <=> Succinate. Succinate semialdehyde + NAD+ + H2O <=> Succinate + NADH + H+ (R00713, EC 1.2.1.16). Catalysed by succinate-semialdehyde dehydrogenase / glutarate-semialdehyde dehydrogenase: R5R33_04530, R5R33_07870, R5R33_08100. Alternatively: Succinate semialdehyde + NADP+ + H2O <=> Succinate + NADPH + H+ (R00714, EC 1.2.1.16, 1.2.1.79). Catalysed by succinate-semialdehyde dehydrogenase / glutarate-semialdehyde dehydrogenase: R5R33_04530, R5R33_07870, R5R33_08100.

C1-unit interconversion, prokaryotes (module M00140, partly present)
1. Tetrahydrofolate <=> 5,10-Methylenetetrahydrofolate. Reaction R00945 (glyA), as in step 1 of module M00346.
2. 5,10-Methylenetetrahydrofolate <=> 5,10-Methenyltetrahydrofolate. 5,10-Methylenetetrahydrofolate + NADP+ <=> 5,10-Methenyltetrahydrofolate + NADPH (R01220, EC 1.5.1.5). Catalysed by methylenetetrahydrofolate dehydrogenase (NADP+) / methenyltetrahydrofolate cyclohydrolase: folD (R5R33_17065).
3. 5,10-Methenyltetrahydrofolate <=> 10-Formyltetrahydrofolate. 5,10-Methenyltetrahydrofolate + H2O <=> 10-Formyltetrahydrofolate + H+ (R01655, EC 3.5.4.9). Catalysed by methylenetetrahydrofolate dehydrogenase (NADP+) / methenyltetrahydrofolate cyclohydrolase: folD; methenyltetrahydrofolate cyclohydrolase: R5R33_17460.
4. 10-Formyltetrahydrofolate <=> Tetrahydrofolate. Reaction R00943. No gene is listed for this step.

C4-dicarboxylic acid cycle, phosphoenolpyruvate carboxykinase type (module M00170, partly present)
1. Phosphoenolpyruvate <=> Oxaloacetate. Reaction R00345 (ppc), as in step 3 of module M00173.
2. Oxaloacetate <=> L-Aspartate. L-Aspartate + 2-Oxoglutarate <=> Oxaloacetate + L-Glutamate (R00355, EC 2.6.1.1). Catalysed by aspartate aminotransferase: R5R33_01450.
3. L-Aspartate <=> Oxaloacetate. Reaction R00355 (R5R33_01450), as in step 2 of module M00170.
4. Oxaloacetate <=> Phosphoenolpyruvate. ATP + Oxaloacetate <=> ADP + Phosphoenolpyruvate + CO2 (R00341, EC 4.1.1.49). Catalysed by phosphoenolpyruvate carboxykinase (ATP): R5R33_10505.

Isoleucine biosynthesis, pyruvate => 2-oxobutanoate (module M00535, partly present)
1. Pyruvate <=> (R)-2-Methylmalate. Reaction R07399. No gene is listed for this step.
